SRR9222511.asm1 (Gibbons-Lab/2021_microbiome_course_data): Alginate biosynthesis
Organism: an organism or community that the file does not name
4 reactions and 2 genes.
The model file names no subsystems; reactions are grouped by the subsystem or pathway that their identifiers have in BiGG, VMH, KEGG or MetaCyc, so a group may be only a fragment of its pathway.

- GDP-D-mannose + H2O + 2 NAD+ -> GDP D mannuronate + 3 H+ + 2 NADH in the cytosol. GDP mannose 6 dehydrogenase, encoded by k141_1141_35.
- 5 GDP D mannuronate [cytosol] + H2O [cytosol] -> 5 GDP [cytosol] + 5 H+ [periplasm] + Prealginate KT2440 beta 1 4 linked copolymers of beta D mannuronic acid 5 units [periplasm]. Prealginate biosynthesis from KT2440, no gene assigned.
- 5 Acetyl-CoA [cytosol] + Prealginate KT2440 beta 1 4 linked copolymers of beta D mannuronic acid 5 units [periplasm] -> Alginate 5 units of D mannuronate completelly acetylated [periplasm] + 5 CoA [cytosol]. O Acetylation of Alginate  5 units   acetyl coa dependent, encoded by k141_2450_31.
- Alginate 5 units of D mannuronate completelly acetylated [periplasm] -> Alginate 5 units of D mannuronate completelly acetylated [extracellular space]. Alginate secretion  AlgE dependent, no gene assigned.

Genes: k141_2450_31, k141_1141_35